One subsystem of AGORA2 Cutibacterium acnes HL050PA2, a genome-scale metabolic model of Cutibacterium acnes HL050PA2, version 2.01: 462 reactions and 119 genes (part 2 of 3).

reaction | equation | compartment | EC | gene rule | PMID
transport of D-Glucuronate cerivastatin-M1-glucuronide | cerivastatin-M1-glucuronide [extracellular space] => cerivastatin-M1-glucuronide [cytosol] | several | - | 765101.3.155_58.peg | -
transport of D-Glucuronate cerivastatin-M23-glucuronide | cerivastatin-M23-glucuronide [extracellular space] => cerivastatin-M23-glucuronide [cytosol] | several | - | 765101.3.155_58.peg | -
L-cysteine reversible transport via proton symport | L-cysteine [extracellular space] + H+ [extracellular space] <=> L-cysteine [cytosol] + H+ [cytosol] | several | - | - | -
transport of D-Glucuronate Deaminated Amiodarone Glucuronide (M14) | Deaminated Amiodarone Glucuronide (M14) [extracellular space] => Deaminated Amiodarone Glucuronide (M14) [cytosol] | several | - | 765101.3.155_58.peg | -
beta-glucuronidase reaction product export Deaminated Amiodarone (M5) | Deaminated Amiodarone (M5) [cytosol] => Deaminated Amiodarone (M5) [extracellular space] | several | - | - | -
D-Alanine Transport via Proton Symport | D-alanine [extracellular space] + H+ [extracellular space] <=> D-alanine [cytosol] + H+ [cytosol] | several | - | (HMPREF9599_RS07960 or HMPREF9599_RS10045 or HMPREF9599_RS10050 or HMPREF9599_RS06430) or HMPREF9599_RS04440 or ((HMPREF9599_RS06430 or HMPREF9599_RS10050 or HMPREF9599_RS10045 or HMPREF9599_RS07960) and unknown gene) | -
transport of D-Glucuronate Diclofenac Acyl Glucuronide | Diclofenac Acyl Glucuronide [extracellular space] => Diclofenac Acyl Glucuronide [cytosol] | several | - | 765101.3.155_58.peg | -
beta-glucuronidase reaction product export Diclofenac | Diclofenac [cytosol] => Diclofenac [extracellular space] | several | - | - | -
transport of D-Glucuronate Di-N-Desethylamiodarone Glucuronide Conjugate (DDEA_Glc) | Di-N-Desethylamiodarone Glucuronide Conjugate (DDEA_Glc) [extracellular space] => Di-N-Desethylamiodarone Glucuronide Conjugate (DDEA_Glc) [cytosol] | several | - | 765101.3.155_58.peg | -
beta-glucuronidase reaction product export Di-N-Desethylamiodarone (DDEA) | Di-N-Desethylamiodarone (DDEA) [cytosol] => Di-N-Desethylamiodarone (DDEA) [extracellular space] | several | - | - | -
transport of D-Glucuronate Desmethylastemozole Glucuronide | Desmethylastemozole Glucuronide [extracellular space] => Desmethylastemozole Glucuronide [cytosol] | several | - | 765101.3.155_58.peg | -
beta-glucuronidase reaction product export Desmethylastemizole | Desmethylastemizole [cytosol] => Desmethylastemizole [extracellular space] | several | - | - | -
Gemcitabine (2,2-difluorodeoxycytidine) Purine nucleoside ABC transporter | ATP [cytosol] + Gemcitabine [extracellular space] + H2O [cytosol] => ADP [cytosol] + Gemcitabine [cytosol] + H+ [cytosol] + phosphate [cytosol] | several | - | - | -
2,2-Difluorodeoxyuridine export | 2,2-Difluorodeoxyuridine [cytosol] => 2,2-Difluorodeoxyuridine [extracellular space] | several | - | - | -
transport of D-Glucuronate Digoxin 16-Glucuronide | Digoxin 16-Glucuronide [extracellular space] => Digoxin 16-Glucuronide [cytosol] | several | - | 765101.3.155_58.peg | -
beta-glucuronidase reaction product export Digoxin | Digoxin [cytosol] => Digoxin [extracellular space] | several | - | - | -
transport of D-Glucuronate Deleobuvir Glucuronide | Deleobuvir Glucuronide [extracellular space] => Deleobuvir Glucuronide [cytosol] | several | - | 765101.3.155_58.peg | -
beta-glucuronidase reaction product export Deleobuvir | Deleobuvir [cytosol] => Deleobuvir [extracellular space] | several | - | - | -
beta-glucuronidase reaction product export 5-O-Desmethyl Donepezil | 5-O-Desmethyl Donepezil [cytosol] => 5-O-Desmethyl Donepezil [extracellular space] | several | - | - | -
beta-glucuronidase reaction product export 6-O-Desmethyldonepezil | 6-O-Desmethyldonepezil [cytosol] => 6-O-Desmethyldonepezil [extracellular space] | several | - | - | -
transport of D-Glucuronate Donepezil Metabolite M11 | Donepezil Metabolite M11 [extracellular space] => Donepezil Metabolite M11 [cytosol] | several | - | 765101.3.155_58.peg | -
transport of D-Glucuronate Donepezil Metabolite M12 | Donepezil Metabolite M12 [extracellular space] => Donepezil Metabolite M12 [cytosol] | several | - | 765101.3.155_58.peg | -
transport of D-Glucuronate Donepezil Metabolite M13 | Donepezil Metabolite M13 [extracellular space] => Donepezil Metabolite M13 [cytosol] | several | - | 765101.3.155_58.peg | -
transport of D-Glucuronate Donepezil Metabolite M14 | Donepezil Metabolite M14 [extracellular space] => Donepezil Metabolite M14 [cytosol] | several | - | 765101.3.155_58.peg | -
beta-glucuronidase reaction product export Donepezil Metabolite M9 | Donepezil Metabolite M9 [cytosol] => Donepezil Metabolite M9 [extracellular space] | several | - | - | -
transport of D-Glucuronate Etravarine Dihydroxylated Glucuronide | Etravarine Dihydroxylated Glucuronide [extracellular space] => Etravarine Dihydroxylated Glucuronide [cytosol] | several | - | 765101.3.155_58.peg | -
beta-glucuronidase reaction product export Etravarine Dihydroxylated (M4  M5  M6) | Etravarine Dihydroxylated (M4, M5, M6) [cytosol] => Etravarine Dihydroxylated (M4, M5, M6) [extracellular space] | several | - | - | -
transport of D-Glucuronate Dihydroxyvoriconazole Glucuronide | Dihydroxyvoriconazole Glucuronide [extracellular space] => Dihydroxyvoriconazole Glucuronide [cytosol] | several | - | 765101.3.155_58.peg | -
beta-glucuronidase reaction product export Dihydroxyvoriconazole | Dihydroxyvoriconazole [cytosol] => Dihydroxyvoriconazole [extracellular space] | several | - | - | -
Deoxyribose transport via ABC system | ATP [cytosol] + 2-deoxy-D-ribose [extracellular space] + H2O [cytosol] => ADP [cytosol] + 2-deoxy-D-ribose [cytosol] + H+ [cytosol] + phosphate [cytosol] | several | - | HMPREF9599_RS09670 and HMPREF9599_RS09660 and HMPREF9599_RS09665 and HMPREF9599_RS09650 | -
d_Serine transport via proton symport | H+ [extracellular space] + D-serine [extracellular space] <=> H+ [cytosol] + D-serine [cytosol] | several | - | HMPREF9599_RS10045 or HMPREF9599_RS10050 or HMPREF9599_RS06430 or HMPREF9599_RS07960 | -
transport of D-Glucuronate Dextrorphan O-Glucuronide | Dextrorphan O-Glucuronide [extracellular space] => Dextrorphan O-Glucuronide [cytosol] | several | - | 765101.3.155_58.peg | -
beta-glucuronidase reaction product export Dextrorphan | Dextrorphan [cytosol] => Dextrorphan [extracellular space] | several | - | - | -
transport of D-Glucuronate Efavirenz Glucuronide | Efavirenz Glucuronide [extracellular space] => Efavirenz Glucuronide [cytosol] | several | - | 765101.3.155_58.peg | -
beta-glucuronidase reaction product export Efavirenz | Efavirenz [cytosol] => Efavirenz [extracellular space] | several | - | - | -
transport of D-Glucuronate Eltrombopag Glucuronide (M2) | Eltrombopag Glucuronide (M2) [extracellular space] => Eltrombopag Glucuronide (M2) [cytosol] | several | - | 765101.3.155_58.peg | -
transport of D-Glucuronate Eltrombopag M3 (Glucuronide Conjugate) | Eltrombopag M3 (Glucuronide Conjugate) [extracellular space] => Eltrombopag M3 (Glucuronide Conjugate) [cytosol] | several | - | 765101.3.155_58.peg | -
transport of D-Glucuronate Eltrombopag M4 (Glucuronide Conjugate) | Eltrombopag M4 (Glucuronide Conjugate) [extracellular space] => Eltrombopag M4 (Glucuronide Conjugate) [cytosol] | several | - | 765101.3.155_58.peg | -
beta-glucuronidase reaction product export Eltrombopag | Eltrombopag [cytosol] => Eltrombopag [extracellular space] | several | - | - | -
beta-glucuronidase reaction product export estradiol | Estradiol c [cytosol] => Estradiol c [extracellular space] | several | - | - | -
Transport of estradiol-17-glucuronide | 17beta-estradiol 3-glucosiduronic acid [extracellular space] => 17beta-estradiol 3-glucosiduronic acid [cytosol] | several | - | 765101.3.155_58.peg | -
beta-glucuronidase reaction product export estriol | Estriol c [cytosol] => Estriol c [extracellular space] | several | - | - | -
beta-glucuronidase reaction product export estrone | Estrone cytosol [cytosol] => Estrone cytosol [extracellular space] | several | - | - | -
Transport of Estrone-3-glucuronide | estrone 3-glucosiduronic acid [extracellular space] => estrone 3-glucosiduronic acid [cytosol] | several | - | 765101.3.155_58.peg | -
transport of D-Glucuronate Ezetimibe Glucuronide | Ezetimibe Glucuronide [extracellular space] => Ezetimibe Glucuronide [cytosol] | several | - | 765101.3.155_58.peg | -
beta-glucuronidase reaction product export Ezetimibe | Ezetimibe [cytosol] => Ezetimibe [extracellular space] | several | - | - | -
iron (II) transport via ABC system | ATP [cytosol] + Fe2+ [extracellular space] + H2O [cytosol] => ADP [cytosol] + Fe2+ [cytosol] + H+ [cytosol] + phosphate [cytosol] | several | - | HMPREF9599_RS06920 | -
iron (III) transport via ABC system | ATP [cytosol] + Fe3+ [extracellular space] + H2O [cytosol] => ADP [cytosol] + Fe3+ [cytosol] + H+ [cytosol] + phosphate [cytosol] | several | 3.6.3.30 | - | -
iron (III) dicitrate transport via ABC system | ATP [cytosol] + 2 Citrate [extracellular space] + Fe3+ [extracellular space] + H2O [cytosol] => ADP [cytosol] + 2 Citrate [cytosol] + Fe3+ [cytosol] + H+ [cytosol] + phosphate [cytosol] | several | - | HMPREF9599_RS04485 or HMPREF9599_RS00810 | -
formate transport via diffusion | Formate [extracellular space] <=> Formate [cytosol] | several | - | - | -
D-fructose transport via PEP:Pyr PTS | D-Fructose [extracellular space] + Phosphoenolpyruvate [cytosol] => D-Fructose 1-phosphate [cytosol] + Pyruvate [cytosol] | several | - | HMPREF9599_RS09030 and unknown gene and (HMPREF9599_RS10260 or HMPREF9599_RS09030) and HMPREF9599_RS09030 and HMPREF9599_RS08105 | -
transport of D-Glucuronate fluvstatin-glucuronide | fluvstatin-glucuronide [extracellular space] => fluvstatin-glucuronide [cytosol] | several | - | 765101.3.155_58.peg | -
transport of D-Glucuronate des-isopropyl-dihydro-fluvastatin-tetranor-glucuronide | des-isopropyl-dihydro-fluvastatin-tetranor-glucuronide [extracellular space] => des-isopropyl-dihydro-fluvastatin-tetranor-glucuronide [cytosol] | several | - | 765101.3.155_58.peg | -
beta-glucuronidase reaction product export des-isopropyl-dihydro-fluvastatin-tetranor | des-isopropyl-dihydro-fluvastatin-tetranor [cytosol] => des-isopropyl-dihydro-fluvastatin-tetranor [extracellular space] | several | - | - | -
beta-glucuronidase reaction product export fluvastatin | fluvastatin [cytosol] => fluvastatin [extracellular space] | several | - | - | -
Galactitol transport via PEP:Pyr PTS | galactitol [extracellular space] + Phosphoenolpyruvate [cytosol] => Galactitol 1-phosphate [cytosol] + Pyruvate [cytosol] | several | - | HMPREF9599_RS08105 and unknown gene and (HMPREF9599_RS08080 or HMPREF9599_RS08030) and HMPREF9599_RS09615 and (HMPREF9599_RS08035 or HMPREF9599_RS09620) | -
D-galactose transport via ABC system | ATP [cytosol] + D-Galactose [extracellular space] + H2O [cytosol] => ADP [cytosol] + D-Galactose [cytosol] + H+ [cytosol] + phosphate [cytosol] | several | 3.6.3.17 | - | -
Galactose Transport (Uniport) | D-Galactose [extracellular space] <=> D-Galactose [cytosol] | several | - | - | -
D-Galactose Transport via Proton Symport | D-Galactose [extracellular space] + 2 H+ [extracellular space] => D-Galactose [cytosol] + 2 H+ [cytosol] | several | - | HMPREF9599_RS03265 | -
D-glucosamine transport via PEP:Pyr PTS | D-Glucosamine [extracellular space] + Phosphoenolpyruvate [cytosol] => D-Glucosamine 6-phosphate [cytosol] + Pyruvate [cytosol] | several | - | HMPREF9599_RS08105 and unknown gene | -
Glycoaldehydye reversible transport | glycolaldehyde [extracellular space] <=> glycolaldehyde [cytosol] | several | - | - | -
transport of D-Glucuronate glucuronide-conjugate of 3-methoxy-acetaminophen | glucuronide-conjugate of 3-methoxy-acetaminophen [extracellular space] => glucuronide-conjugate of 3-methoxy-acetaminophen [cytosol] | several | - | 765101.3.155_58.peg | -
glucuronate transport in via proton symport | D-glucuronate [extracellular space] + H+ [extracellular space] <=> D-glucuronate [cytosol] + H+ [cytosol] | several | - | - | -
D-glucose transport via PEP:Pyr PTS | D-glucose [extracellular space] + Phosphoenolpyruvate [cytosol] => D-Glucose 6-phosphate [cytosol] + Pyruvate [cytosol] | several | - | (HMPREF9599_RS08380 and unknown genes or (HMPREF9599_RS08380 and unknown gene and HMPREF9599_RS08105 and unknown genes | -
D-glucose transport in via proton symport | D-glucose [extracellular space] + H+ [extracellular space] => D-glucose [cytosol] + H+ [cytosol] | several | - | HMPREF9599_RS03265 | -
transport of D-Glucuronate Galantamine Glucuronide | Galantamine Glucuronide [extracellular space] => Galantamine Glucuronide [cytosol] | several | - | 765101.3.155_58.peg | -
beta-glucuronidase reaction product export Galantamine | Galantamine [cytosol] => Galantamine [extracellular space] | several | - | - | -
Glycyl-L-asparagine transport via ABC system | ATP [cytosol] + Glycyl-L-asparagine [extracellular space] + H2O [cytosol] => ADP [cytosol] + Glycyl-L-asparagine [cytosol] + H+ [cytosol] + phosphate [cytosol] | several | - | (HMPREF9599_RS11950 or HMPREF9599_RS11945) or HMPREF9599_RS04760 or (HMPREF9599_RS03555 or HMPREF9599_RS04755) or HMPREF9599_RS07605 | -
Glycyl-L-aspartate transport via ABC system | ATP [cytosol] + Glycyl-L-aspartate [extracellular space] + H2O [cytosol] => ADP [cytosol] + Glycyl-L-aspartate [cytosol] + H+ [cytosol] + phosphate [cytosol] | several | - | (HMPREF9599_RS11950 or HMPREF9599_RS11945) or HMPREF9599_RS04760 or (HMPREF9599_RS03555 or HMPREF9599_RS04755) or HMPREF9599_RS07605 | -
Glycine betaine transport via ABC system | ATP [cytosol] + glycine betaine [extracellular space] + H2O [cytosol] => ADP [cytosol] + glycine betaine [cytosol] + H+ [cytosol] + phosphate [cytosol] | several | - | (HMPREF9599_RS05835 or HMPREF9599_RS06585) or HMPREF9599_RS06570 or HMPREF9599_RS06575 | -
sn-Glycerol 3-phosphate transport via ABC system | ATP [cytosol] + Glycerol 3-phosphate [extracellular space] + H2O [cytosol] => ADP [cytosol] + Glycerol 3-phosphate [cytosol] + H+ [cytosol] + phosphate [cytosol] | several | 3.6.3.20 | HMPREF9599_RS06530 | -
Gly-Cys ABC transporter | ATP [cytosol] + Gly-Cys [extracellular space] + H2O [cytosol] => ADP [cytosol] + Gly-Cys [cytosol] + H+ [cytosol] + phosphate [cytosol] | several | - | (HMPREF9599_RS11945 or HMPREF9599_RS11950) or HMPREF9599_RS04760 or (HMPREF9599_RS04755 or HMPREF9599_RS03555) or HMPREF9599_RS07605 | -
Glycerol Transport via Channel | Glycerol [cytosol] <=> Glycerol [extracellular space] | several | - | HMPREF9599_RS09945 | -
Glycyl-L-glutamine transport via ABC system | ATP [cytosol] + Glycyl-L-glutamine [extracellular space] + H2O [cytosol] => ADP [cytosol] + Glycyl-L-glutamine [cytosol] + H+ [cytosol] + phosphate [cytosol] | several | - | (HMPREF9599_RS11945 or HMPREF9599_RS11950) or HMPREF9599_RS04760 or (HMPREF9599_RS03555 or HMPREF9599_RS04755) or HMPREF9599_RS07605 | -
Glycyl-L-glutamate transport via ABC system | ATP [cytosol] + Glycyl-L-glutamate [extracellular space] + H2O [cytosol] => ADP [cytosol] + Glycyl-L-glutamate [cytosol] + H+ [cytosol] + phosphate [cytosol] | several | - | (HMPREF9599_RS11950 or HMPREF9599_RS11945) or HMPREF9599_RS04760 or (HMPREF9599_RS04755 or HMPREF9599_RS03555) or HMPREF9599_RS07605 | -
Transport of Glycylleucine by the Apical Pept1 Amino Acid Transporters | Glycylleucine [extracellular space] + H+ [extracellular space] => Glycylleucine [cytosol] + H+ [cytosol] | several | - | (HMPREF9599_RS11950 or HMPREF9599_RS11945) or HMPREF9599_RS04760 or (HMPREF9599_RS03555 or HMPREF9599_RS04755) or HMPREF9599_RS07605 | -
Glycyl-L-methionine transport via ABC system | ATP [cytosol] + Glycyl-L-methionine [extracellular space] + H2O [cytosol] => ADP [cytosol] + Glycyl-L-methionine [cytosol] + H+ [cytosol] + phosphate [cytosol] | several | - | (HMPREF9599_RS11950 or HMPREF9599_RS11945) or HMPREF9599_RS04760 or (HMPREF9599_RS04755 or HMPREF9599_RS03555) or HMPREF9599_RS07605 | -
Glycyl-L-phenylalanine transport via ABC system | ATP [cytosol] + Glycylphenylalanine [extracellular space] + H2O [cytosol] => ADP [cytosol] + Glycylphenylalanine [cytosol] + H+ [cytosol] + phosphate [cytosol] | several | - | (HMPREF9599_RS11945 or HMPREF9599_RS11950) or HMPREF9599_RS04760 or (HMPREF9599_RS03555 or HMPREF9599_RS04755) or HMPREF9599_RS07605 | -
Glycyl-L-proline transport via ABC system | ATP [cytosol] + Glycylproline [extracellular space] + H2O [cytosol] => ADP [cytosol] + Glycylproline [cytosol] + H+ [cytosol] + phosphate [cytosol] | several | - | (HMPREF9599_RS11950 or HMPREF9599_RS11945) or HMPREF9599_RS04760 or (HMPREF9599_RS03555 or HMPREF9599_RS04755) or HMPREF9599_RS07605 | -
Glycyl-L-tyrosine transport via ABC system | ATP [cytosol] + Glycyl-L-tyrosine [extracellular space] + H2O [cytosol] => ADP [cytosol] + Glycyl-L-tyrosine [cytosol] + H+ [cytosol] + phosphate [cytosol] | several | - | (HMPREF9599_RS11950 or HMPREF9599_RS11945) or HMPREF9599_RS04760 or (HMPREF9599_RS04755 or HMPREF9599_RS03555) or HMPREF9599_RS07605 | -
Glycine Reversible Transport via Proton Symport | Glycine [extracellular space] + H+ [extracellular space] <=> Glycine [cytosol] + H+ [cytosol] | several | - | 765101.3.101_7.peg or 765101.3.102_7.peg or 765101.3.583_7.peg or 765101.3.937_7.peg | -
transport of D-Glucuronate Gemfibrozil 1-O-Beta-Glucuronide | Gemfibrozil 1-O-Beta-Glucuronide [extracellular space] => Gemfibrozil 1-O-Beta-Glucuronide [cytosol] | several | - | 765101.3.155_58.peg | -
transport of D-Glucuronate M3 Glucuronide | M3 Glucuronide [extracellular space] => M3 Glucuronide [cytosol] | several | - | 765101.3.155_58.peg | -
beta-glucuronidase reaction product export Gemfibrozil M3 (Benzoic Acid Metabolite) | Gemfibrozil M3 (Benzoic Acid Metabolite) [cytosol] => Gemfibrozil M3 (Benzoic Acid Metabolite) [extracellular space] | several | - | - | -
transport of D-Glucuronate M2 Glucuronide | M2 Glucuronide [extracellular space] => M2 Glucuronide [cytosol] | several | - | 765101.3.155_58.peg | -
beta-glucuronidase reaction product export Gemfibrozil M2 (Benzyl Alcohol Metabolite) | Gemfibrozil M2 (Benzyl Alcohol Metabolite) [cytosol] => Gemfibrozil M2 (Benzyl Alcohol Metabolite) [extracellular space] | several | - | - | -
transport of D-Glucuronate M1 Glucuronide | M1 Glucuronide [extracellular space] => M1 Glucuronide [cytosol] | several | - | 765101.3.155_58.peg | -
beta-glucuronidase reaction product export Gemfibrozil M1 (4-Ring Hydroxylated Metabolite) | Gemfibrozil M1 (4-Ring Hydroxylated Metabolite) [cytosol] => Gemfibrozil M1 (4-Ring Hydroxylated Metabolite) [extracellular space] | several | - | - | -
beta-glucuronidase reaction product export Gemfibrozil | Gemfibrozil [cytosol] => Gemfibrozil [extracellular space] | several | - | - | -
transport of D-Glucuronate glucuronide-thiomethyl-acetaminophen conjugate | glucuronide-thiomethyl-acetaminophen conjugate [extracellular space] => glucuronide-thiomethyl-acetaminophen conjugate [cytosol] | several | - | 765101.3.155_58.peg | -
H2O Transport via Diffusion | H2O [extracellular space] <=> H2O [cytosol] | several | - | - | -
Heme transport via ABC system | ATP [cytosol] + H2O [cytosol] + Protoheme [extracellular space] => ADP [cytosol] + H+ [cytosol] + Protoheme [cytosol] + phosphate [cytosol] | several | 3.6.3.41 | - | -
Mercury (Hg+2) ABC transporter | ATP [cytosol] + H2O [cytosol] + Hg2+ [cytosol] => ADP [cytosol] + H+ [cytosol] + Hg2+ [extracellular space] + phosphate [cytosol] | several | - | HMPREF9599_RS10215 or HMPREF9599_RS00980 | -
Hydroxymethylpyrimidine transport via ABC | 4-Amino-5-hydroxymethyl-2-methylpyrimidine [extracellular space] + ATP [cytosol] + H2O [cytosol] => 4-Amino-5-hydroxymethyl-2-methylpyrimidine [cytosol] + ADP [cytosol] + H+ [cytosol] + phosphate [cytosol] | several | - | 765101.3.350_26.peg or 765101.3.351_29_28.peg or 765101.3.351_29_28.peg | -
transport of D-Glucuronate Hesperetin 3 7-Diglucuronide | Hesperetin 3,7-Diglucuronide [extracellular space] => Hesperetin 3,7-Diglucuronide [cytosol] | several | - | 765101.3.155_58.peg | -
transport of D-Glucuronate Hesperetin 3-O-Glucuronide 7-Sulfate | Hesperetin 3-O-Glucuronide 7-Sulfate [extracellular space] => Hesperetin 3-O-Glucuronide 7-Sulfate [cytosol] | several | - | 765101.3.155_58.peg | -
beta-glucuronidase reaction product export Hesperetin 3-O-Sulfate | Hesperetin 3-O-Sulfate [cytosol] => Hesperetin 3-O-Sulfate [extracellular space] | several | - | - | -
transport of D-Glucuronate Hesperetin 7-O-Glucuronide 3-Sulfate | Hesperetin 7-O-Glucuronide 3-Sulfate [extracellular space] => Hesperetin 7-O-Glucuronide 3-Sulfate [cytosol] | several | - | 765101.3.155_58.peg | -
beta-glucuronidase reaction product export Hesperetin 7-O-Sulfate | Hesperetin 7-O-Sulfate [cytosol] => Hesperetin 7-O-Sulfate [extracellular space] | several | - | - | -
beta-glucuronidase reaction product export Hesperetin | Hesperetin [cytosol] => Hesperetin [extracellular space] | several | - | - | -
Hypoxanthine Transport | Hypoxanthine [extracellular space] <=> Hypoxanthine [cytosol] | several | - | HMPREF9599_RS07155 | -
transport of D-Glucuronate ibuprofen acyl glucuronide | ibuprofen acyl glucuronide [extracellular space] => ibuprofen acyl glucuronide [cytosol] | several | - | 765101.3.155_58.peg | -
beta-glucuronidase reaction product export ibuprofen-S | ibuprofen-S [cytosol] => ibuprofen-S [extracellular space] | several | - | - | -
L-isoleucine reversible transport via proton symport | H+ [extracellular space] + L-isoleucine [extracellular space] <=> H+ [cytosol] + L-isoleucine [cytosol] | several | - | HMPREF9599_RS00190 | -
Transport of L-Isoleucine  via Sodium Symport | L-isoleucine [extracellular space] + Sodium [extracellular space] => L-isoleucine [cytosol] + Sodium [cytosol] | several | - | 765101.3.2347_27.peg | -
transport of D-Glucuronate Indomethacin Glucuronide | Indomethacin Glucuronide [extracellular space] => Indomethacin Glucuronide [cytosol] | several | - | 765101.3.155_58.peg | -
beta-glucuronidase reaction product export Indomethacin | Indomethacin [cytosol] => Indomethacin [extracellular space] | several | - | - | -
Indole transport via proton symport, reversible | H+ [extracellular space] + Indole [extracellular space] <=> H+ [cytosol] + Indole [cytosol] | several | - | - | -
Transport of Inositol via Proton Symport | H+ [extracellular space] + myo-inositol [extracellular space] <=> H+ [cytosol] + myo-inositol [cytosol] | several | 2.6.1.42 | HMPREF9599_RS07105 | -
transport of D-Glucuronate Indanyl Glucuronide M1 | Indanyl Glucuronide M1 [extracellular space] => Indanyl Glucuronide M1 [cytosol] | several | - | 765101.3.155_58.peg | -
beta-glucuronidase reaction product export Indinavir | Indinavir [cytosol] => Indinavir [extracellular space] | several | - | - | -
transport of D-Glucuronate Isosorbide 5-Mononitrate 2-Beta-D-Glucuronide | Isosorbide 5-Mononitrate 2-Beta-D-Glucuronide [extracellular space] => Isosorbide 5-Mononitrate 2-Beta-D-Glucuronide [cytosol] | several | - | 765101.3.155_58.peg | -
beta-glucuronidase reaction product export Isosorbide 5-Mononitrate | Isosorbide 5-Mononitrate [cytosol] => Isosorbide 5-Mononitrate [extracellular space] | several | - | - | -
transport of D-Glucuronate Ketoprofen Glucuronide | Ketoprofen Glucuronide [extracellular space] => Ketoprofen Glucuronide [cytosol] | several | - | 765101.3.155_58.peg | -
beta-glucuronidase reaction product export Ketoprofen (2-(3-Benzoylphenyl)Propionic Acid) | Ketoprofen (2-(3-Benzoylphenyl)Propionic Acid) [cytosol] => Ketoprofen (2-(3-Benzoylphenyl)Propionic Acid) [extracellular space] | several | - | - | -
Lactulose transport via proton symport | H+ [extracellular space] + Lactulose [extracellular space] <=> H+ [cytosol] + Lactulose [cytosol] | several | - | - | -
L-leucine reversible transport via proton symport | H+ [extracellular space] + L-leucine [extracellular space] <=> H+ [cytosol] + L-leucine [cytosol] | several | - | HMPREF9599_RS00190 | -
Transport of L-Leucine via Sodium Symport | L-leucine [extracellular space] + Sodium [extracellular space] => L-leucine [cytosol] + Sodium [cytosol] | several | - | 765101.3.2347_27.peg | -
beta-glucuronidase reaction product export Losartan-E3174/ losartan-M6 | Losartan-E3174/ losartan-M6 [cytosol] => Losartan-E3174/ losartan-M6 [extracellular space] | several | - | - | -
transport of D-Glucuronate Losartan-N1-glucuronide | Losartan-N1-glucuronide [extracellular space] => Losartan-N1-glucuronide [cytosol] | several | - | 765101.3.155_58.peg | -
transport of D-Glucuronate Losartan-M4 (glucuronide derivative) | Losartan-M4 (glucuronide derivative) [extracellular space] => Losartan-M4 (glucuronide derivative) [cytosol] | several | - | 765101.3.155_58.peg | -
transport of D-Glucuronate Losartan-N2-glucuronide / Losartan-M7 | Losartan-N2-glucuronide / Losartan-M7 [extracellular space] => Losartan-N2-glucuronide / Losartan-M7 [cytosol] | several | - | 765101.3.155_58.peg | -
beta-glucuronidase reaction product export Losartan | Losartan [cytosol] => Losartan [extracellular space] | several | - | - | -
L-Lactate Reversible Transport via Proton Symport | H+ [extracellular space] + L-lactate [extracellular space] <=> H+ [cytosol] + L-lactate [cytosol] | several | - | HMPREF9599_RS08935 | -
maltohexaose transport via ABC system | ATP [cytosol] + H2O [cytosol] + Maltohexaose [extracellular space] => ADP [cytosol] + H+ [cytosol] + Maltohexaose [cytosol] + phosphate [cytosol] | several | - | (HMPREF9599_RS06175 or HMPREF9599_RS05460) or (HMPREF9599_RS05455 or HMPREF9599_RS06180 or HMPREF9599_RS06555) or (HMPREF9599_RS12165 or HMPREF9599_RS06170) | -
Maltotriose transport via ABC system | ATP [cytosol] + H2O [cytosol] + maltotriose [extracellular space] => ADP [cytosol] + H+ [cytosol] + maltotriose [cytosol] + phosphate [cytosol] | several | 3.6.3 | (HMPREF9599_RS12165 or HMPREF9599_RS06170) and (HMPREF9599_RS05460 or HMPREF9599_RS06175) and (HMPREF9599_RS06555 or HMPREF9599_RS06180 or HMPREF9599_RS05455) and unknown gene | -
maltose transport via ABC system | ATP [cytosol] + H2O [cytosol] + Maltose [extracellular space] => ADP [cytosol] + H+ [cytosol] + Maltose [cytosol] + phosphate [cytosol] | several | 3.6.3.19 | (HMPREF9599_RS06175 or HMPREF9599_RS05460) and (HMPREF9599_RS05455 or HMPREF9599_RS06180 or HMPREF9599_RS06555) and (HMPREF9599_RS06170 or HMPREF9599_RS12165) | -
maltose transport via PEP:Pyr PTS | Maltose [extracellular space] + Phosphoenolpyruvate [cytosol] => Maltose 6-phosphate [cytosol] + Pyruvate [cytosol] | several | - | unknown genes and HMPREF9599_RS08105 | -
mannose transport via ABC transporter | ATP [cytosol] + H2O [cytosol] + D-Mannose [extracellular space] => ADP [cytosol] + H+ [cytosol] + D-Mannose [cytosol] + phosphate [cytosol] | several | - | - | -
D-mannose transport via PEP:Pyr PTS | D-Mannose [extracellular space] + Phosphoenolpyruvate [cytosol] => D-Mannose 6-phosphate [cytosol] + Pyruvate [cytosol] | several | - | HMPREF9599_RS08105 and HMPREF9599_RS10255 and HMPREF9599_RS10255 and HMPREF9599_RS10255 and unknown gene | -
transport of D-Glucuronate Midazolam-glucuronide | Midazolam-Glucuronide [extracellular space] => Midazolam-Glucuronide [cytosol] | several | - | 765101.3.155_58.peg | -
transport of D-Glucuronate Midazolam Glucuronide | Midazolam Glucuronide [extracellular space] => Midazolam Glucuronide [cytosol] | several | - | 765101.3.155_58.peg | -
beta-glucuronidase reaction product export Midazolam | Midazolam [cytosol] => Midazolam [extracellular space] | several | - | - | -
L-methionyl-L-alanine transport via ABC system | ATP [cytosol] + H2O [cytosol] + L-methionyl-L-alanine [extracellular space] => ADP [cytosol] + H+ [cytosol] + L-methionyl-L-alanine [cytosol] + phosphate [cytosol] | several | - | (HMPREF9599_RS11945 or HMPREF9599_RS11950) or HMPREF9599_RS04760 or (HMPREF9599_RS04755 or HMPREF9599_RS03555) or HMPREF9599_RS07605 | -
D-methionine transport via ABC system | ATP [cytosol] + H2O [cytosol] + D-Methionine [extracellular space] => ADP [cytosol] + H+ [cytosol] + D-Methionine [cytosol] + phosphate [cytosol] | several | - | (WP_002514761.1 or HMPREF9599_RS04375) and unknown gene and HMPREF9599_RS04385 | -
L-methionine S-oxide transport via ABC system | ATP [cytosol] + H2O [cytosol] + L-Methionine Sulfoxide [extracellular space] => ADP [cytosol] + H+ [cytosol] + L-Methionine Sulfoxide [cytosol] + phosphate [cytosol] | several | - | HMPREF9599_RS04385 and unknown gene and (HMPREF9599_RS04375 or WP_002514761.1) | -
L-methionine R-oxide transport via ABC system | ATP [cytosol] + H2O [cytosol] + L-methionine-R-sulfoxide [extracellular space] => ADP [cytosol] + H+ [cytosol] + L-methionine-R-sulfoxide [cytosol] + phosphate [cytosol] | several | - | unknown gene and HMPREF9599_RS04385 and (WP_002514761.1 or HMPREF9599_RS04375) | -
L-methionine reversible transport via proton symport | H+ [extracellular space] + L-methionine [extracellular space] <=> H+ [cytosol] + L-methionine [cytosol] | several | - | - | -
transport of D-Glucuronate Misonidazole Glucuronide | Misonidazole Glucuronide [extracellular space] => Misonidazole Glucuronide [cytosol] | several | - | 765101.3.155_58.peg | -
beta-glucuronidase reaction product export Misonidazole | Misonidazole [cytosol] => Misonidazole [extracellular space] | several | - | - | -
Menaquinone Secretion/ Uptake (Menaquinone 8) | Menaquinone 8 [cytosol] <=> Menaquinone 8 [extracellular space] | several | - | - | -
mannitol transport via PEP:Pyr PTS | D-Mannitol [extracellular space] + Phosphoenolpyruvate [cytosol] => D-Mannitol 1-phosphate [cytosol] + Pyruvate [cytosol] | several | - | HMPREF9599_RS08105 and unknown genes | -
manganese transport in via proton symport | H+ [extracellular space] + Mn2+ [extracellular space] => H+ [cytosol] + Mn2+ [cytosol] | several | - | HMPREF9599_RS00170 | -
transport of D-Glucuronate Morphine 3-Glucuronide | Morphine 3-Glucuronide [extracellular space] => Morphine 3-Glucuronide [cytosol] | several | - | 765101.3.155_58.peg | -
transport of D-Glucuronate Morphine 6-Glucuronide | Morphine 6-Glucuronide [extracellular space] => Morphine 6-Glucuronide [cytosol] | several | - | 765101.3.155_58.peg | -
beta-glucuronidase reaction product export Morphine | Morphine [cytosol] => Morphine [extracellular space] | several | - | - | -
transport of D-Glucuronate Metronidazole Beta-D-Glucuronide | Metronidazole Beta-D-Glucuronide [extracellular space] => Metronidazole Beta-D-Glucuronide [cytosol] | several | - | 765101.3.155_58.peg | -
beta-glucuronidase reaction product export Metronidazole | Metronidazole [cytosol] => Metronidazole [extracellular space] | several | - | - | -

Subsystem: Transport, extracellular